EMBL GEMs Staphylococcus hominis subsp hominis C80: Amino Acid Metabolism
Organism: Staphylococcus hominis subsp hominis C80
3 reactions and 2 genes.
The model file names no subsystems; reactions are grouped by the subsystem or pathway that their identifiers have in BiGG, VMH, KEGG or MetaCyc, so a group may be only a fragment of its pathway.

1. L-alanine dehydrogenase (ALAD_L), EC 1.4.1.1
   L-Alanine + H2O + NAD+ => H+ + NADH + Ammonium + Pyruvate  (cytosol)
   Genes: ald

2. Pyridoxal-5-phosphate synthase (PLPS)
   Glyceraldehyde 3-phosphate + L-Glutamine + Alpha-D-Ribose 5-phosphate => L-Glutamate + H+ + 3 H2O + Phosphate + Pyridoxal 5'-phosphate  (cytosol)

3. Ornithine transacetylase (ORNTAC), EC 2.3.1.35
   N2-Acetyl-L-ornithine + L-Glutamate <=> N-Acetyl-L-glutamate + Ornithine  (cytosol)
   Genes: EGX58_RS03520

Genes: ald, EGX58_RS03520